model with BCC7051 biomass (nachonase/corOryzae): N Glycan biosynthesis
Organism: an organism or community that the file does not name
9 reactions and 9 genes.

- udp-glucose => dolichyl beta-d-glucosyl phosphate + udp in the cytosol. UDPglucose:dolichyl-phosphate beta-D-glucosyltransferase, encoded by OAory_01020500. Included by getModelFromHomology
- protein asparagine + dolichyl diphosphooligosaccharide => dolichyl diphosphate + glycoprotein with the oligosaccharide chain attached by n-glycosyl linkage to protein l-asparagine in the cytosol. dolichyl-diphosphooligosaccharide:protein-L-asparagine oligopolysaccharidotransferase, encoded by OAory_01044610. Included by getModelFromHomology
- dolichyl diphosphate + h2o => phosphate + dolichyl phosphate in the cytosol. Dolichyl diphosphatase, encoded by OAory_01015550. Included by getModelFromHomology
- udp-n-acetyl-d-glucosamine + dolichyl phosphate => ump + n-acetyl-d-glucosaminyl-diphosphodolichol in the cytosol. UDP-N-acetylglucosamine-dolichyl-phosphate N-acetylglucosaminephosphotransferase, encoded by OAory_01033760. Included by getModelFromHomology
- h2o + g00171 => d-glucose + g00010 in the cytosol. Glc2Man9GlcNAc2-[protein] 3-alpha-glucohydrolase (configuration-inverting), encoded by OAory_01082230. Included by getModelFromHomology
- gdp-d-mannose + g00005 => gdp + g10526 in the cytosol. GDP-mannose:glycolipid 1,2-alpha-D-mannosyltransferase, encoded by OAory_01110640. Included by getModelFromHomology
- dolichyl d-glucosyl phosphate + g00007 => dolichyl phosphate + g10598 in the cytosol. dolichyl beta-D-glucosyl phosphate:D-Man-alpha-(1->2)-D-Man-alpha-(1->2)-D-Man-alpha-(1->3)-[D-Man-alpha-(1->2)-D-Man-alpha-(1->3)-[D-Man-alpha-(1->2)-D-Man-alpha-(1->6)]-D-Man-alpha-(1->6)]-D-Man-beta-(1->4)-D-GlcNAc-beta-(1->4)-D-GlcNAc-diphosphodolichol alpha-1,3-glucosyltransferase, encoded by OAory_01098660. Included by getModelFromHomology
- dolichyl d-glucosyl phosphate + g10598 => dolichyl phosphate + g10599 in the cytosol. dolichyl beta-D-glucosyl phosphate:D-Glc-alpha-(1->3)-D-Man-alpha-(1->2)-D-Man-alpha-(1->2)-D-Man-alpha-(1->3)-[D-Man-alpha-(1->2)-D-Man-alpha-(1->3)-[D-Man-alpha-(1->2)-D-Man-alpha-(1->6)]-D-Man-alpha-(1->6)]-D-Man-beta-(1->4)-D-GlcNAc-beta-(1->4)-D-GlcNAc-diphosphodolichol alpha-1,3-glucosyltransferase, encoded by OAory_01085280. Included by getModelFromHomology
- gdp-mannose + d-man-alpha-(1->3)-d-man-beta-(1->4)-d-glcnac-beta-(1->4)-d-glcnac-diphosphodolichol => gdp + d-man-alpha-(1->3)-[d-man-alpha-(1->6)]-d-man-beta-(1->4)-d-glcnac-beta-(1->4)-d-glcnac-diphosphodolichol in the cytosol. GDP-Man:Man2GlcNAc2-PP-dolichol alpha-1,6-mannosyltransferase, encoded by OAory_01068310. Included by getModelFromHomology